One subsystem of 553190.4 (emmamglass/PATHGENN), a genome-scale metabolic model of Gardnerella vaginalis 409-05: 3 reactions and 4 genes.
The model file names no subsystems; reactions are grouped by the subsystem or pathway that their identifiers have in BiGG, VMH, KEGG or MetaCyc, so a group may be only a fragment of its pathway.
Identifiers like gva:HMPREF0424_0636 are KEGG genes, often of other species, which seem to stand in for this genome's matching genes.

1. Complex_II, EC 1.3.5.1
   Q + Succinate ⇌ Fumarate + QH2  (cytosol)
   Genes: gva:HMPREF0424_0636 or gva:HMPREF0424_0867

2. Fumarate Hydratase, EC 4.2.1.2
   L-Malate ⇌ H2O + Fumarate  (cytosol)
   Genes: ccv:CCV52592_0433

3. Malate Dehydrogenase (Nad), EC 1.1.1.299, 1.1.1.37
   L-Malate + NAD ⇌ Oxaloacetate + NADH + H+  (cytosol)
   Genes: gva:HMPREF0424_0584

Subsystem: Citrate cycle (TCA cycle)